One subsystem of AGORA2 Bilophila sp 4 1 30, a genome-scale metabolic model of Bilophila sp 4 1 30, version 2.01: 11 reactions and 11 genes.

reaction | equation | compartment | EC | gene rule | PMID
adenylsuccinate lyase | N6-(1,2-Dicarboxyethyl)-AMP <=> AMP + Fumarate | cytosol | 4.3.2.2 | HMPREF0178_RS10995 | -
adenylosuccinate lyase | (S)-2-[5-Amino-1-(5-phospho-D-ribosyl)imidazole-4-carboxamido]succinate <=> 5-Amino-1-(5-Phospho-D-ribosyl)imidazole-4-carboxamide + Fumarate | cytosol | 4.3.2.2 | HMPREF0178_RS10995 | -
Phosphoribosylaminoimidazolecarboxamide Formyltransferase | 10-Formyltetrahydrofolate + 5-Amino-1-(5-Phospho-D-ribosyl)imidazole-4-carboxamide <=> 5-Formamido-1-(5-phospho-D-ribosyl)imidazole-4-carboxamide + 5,6,7,8-Tetrahydrofolate | cytosol | 2.1.2.3 | HMPREF0178_RS11090 and (HMPREF0178_RS11090 or HMPREF0178_RS11785) | -
IMP Cyclohydrolase | H2O + IMP <=> 5-Formamido-1-(5-phospho-D-ribosyl)imidazole-4-carboxamide | cytosol | 2.1.2.3, 3.5.4.10 | HMPREF0178_RS11090 and (HMPREF0178_RS11090 or HMPREF0178_RS11785) | -
Glutamine Phosphoribosyldiphosphate Amidotransferase | L-glutamine + H2O + 5-Phospho-alpha-D-ribose 1-diphosphate => L-glutamate + Diphosphate + 5-Phospho-beta-D-ribosylamine | cytosol | 2.4.2.14 | HMPREF0178_RS04805 | -
phosphoribosylglycinamide synthetase | ATP + Glycine + 5-Phospho-beta-D-ribosylamine => ADP + N1-(5-Phospho-D-ribosyl)glycinamide + H+ + phosphate | cytosol | 6.3.4.13 | HMPREF0178_RS08445 | -
phosphoribosylglycinamide formyltransferase, irreversible | 10-Formyltetrahydrofolate + N1-(5-Phospho-D-ribosyl)glycinamide => N2-Formyl-N1-(5-phospho-D-ribosyl)glycinamide + H+ + 5,6,7,8-Tetrahydrofolate | cytosol | 2.1.2.2 | HMPREF0178_RS04430 | -
Phosphoribosylformylglycinamidine Synthase | ATP + N2-Formyl-N1-(5-phospho-D-ribosyl)glycinamide + L-glutamine + H2O => ADP + 2-(Formamido)-N1-(5-phospho-D-ribosyl)acetamidine + L-glutamate + H+ + phosphate | cytosol | 6.3.5.3 | HMPREF0178_RS18570 and HMPREF0178_RS01820 and HMPREF0178_RS18570 | -
phosphoribosylaminoimidazole synthase | ATP + 2-(Formamido)-N1-(5-phospho-D-ribosyl)acetamidine => ADP + 5-amino-1-(5-phospho-D-ribosyl)imidazole + 2 H+ + phosphate | cytosol | 6.3.3.1 | HMPREF0178_RS01540 | -
Phosphoribosylaminoimidazole carboxylase | 5-amino-1-(5-phospho-D-ribosyl)imidazole + ATP + Bicarbonate => 5-amino-1-(5-phospho-D-ribosyl)imidazole-4-carboxylate + ADP + H+ + phosphate | cytosol | 4.1.1.21 | HMPREF0178_RS08440 and unknown gene | -
phosphoribosylaminoimidazolesuccinocarboxamide synthase | 5-amino-1-(5-phospho-D-ribosyl)imidazole-4-carboxylate + L-aspartate + ATP => (S)-2-[5-Amino-1-(5-phospho-D-ribosyl)imidazole-4-carboxamido]succinate + ADP + H+ + phosphate | cytosol | 6.3.2.6 | HMPREF0178_RS16765 | -

Genes: HMPREF0178_RS10995, HMPREF0178_RS11090, HMPREF0178_RS11785, HMPREF0178_RS08440, HMPREF0178_RS04430, HMPREF0178_RS04805, HMPREF0178_RS08445, HMPREF0178_RS01540, HMPREF0178_RS16765, HMPREF0178_RS18570, HMPREF0178_RS01820

Subsystem: Purine synthesis